MetaCyc:sucrose degradation II (sucrose synthase) in Arabidopsis thaliana
Subsystem of Model Exported from COBRA Toolbox (emilpaulitz/PCM), a genome-scale metabolic model of Arabidopsis thaliana. It holds 4 reactions and 10 genes.

- alpha-D-Glucose 6-phosphate <=> D-Fructose 6-phosphate in the chloroplast. alpha-D-Glucose 6-phosphate ketol-isomerase (EC 5.3.1.9), encoded by PGI1 or lcl_NC_003075.7_prot_NP_001078444.1_4396 or lcl_NC_003075.7_prot_NP_194193.2_4395.
- beta-D-glucose 6-phosphate <=> Glucose 1-phosphate in the chloroplast. Phosphoglucomutase (EC 5.4.2.2), encoded by PGM or lcl_NC_003070.9_prot_NP_001154464.1_10778 or lcl_NC_003070.9_prot_NP_001154465.1_10779 or lcl_NC_003070.9_prot_NP_173732.1_4371 or lcl_NC_003070.9_prot_NP_177230.1_10780 or lcl_NC_003076.8_prot_NP_199995.1_7971.
- 2 H+, proton + Glucose 1-phosphate <=> D-Glucose 6-phosphate in the chloroplast. alpha-D-glucose 1,6-phosphomutase (EC 5.4.2.2), encoded by PGM or lcl_NC_003076.8_prot_NP_199995.1_7971.
- Uridine triphosphate + H+, proton + Glucose 1-phosphate <=> Diphosphate, Pyrophosphate + UDP-Glucose in the chloroplast. UDPG pyrophosphorylase (EC 2.7.7.9), encoded by lcl_NC_003074.8_prot_NP_567031.1_8045.